Lactobacillus plantarum strain ATCC 8014 (Tjmoutinho/Lactobacillus): Riboflavin metabolism
Organism: Lactiplantibacillus plantarum
8 reactions and 6 genes.
The model file names no subsystems; reactions are grouped by the subsystem or pathway that their identifiers have in BiGG, VMH, KEGG or MetaCyc, so a group may be only a fragment of its pathway.

reaction | equation | compartment | EC | gene rule | PMID
D-ribulose 5-phosphate formate-lyase (L-3,4-dihydroxybutan-2-one 4-phosphate-forming) | D-Ribulose5-phosphate => Formate + H+ + 3-4-dihydroxy-2-butanone4-phosphate | cytosol | 4.1.99.12 | 1590_._602_._peg_._667 and 1590_._602_._peg_._667 | -
5-amino-6-(D-ribitylamino)uracil butanedionetransferase | 4--1-D-Ribitylamino-5-aminouracil + 3-4-dihydroxy-2-butanone4-phosphate <=> 2 H2O + Phosphate + H+ + 6-7-Dimethyl-8--1-D-ribityllumazine | cytosol | 2.5.1.78 | 1590_._602_._peg_._668 | -
6,7-Dimethyl-8-(1-D-ribityl)lumazine:6,7-dimethyl-8-(1-D-ribityl)lumazine 2,3-butanediyltransferase | H+ + 2 6-7-Dimethyl-8--1-D-ribityllumazine => Riboflavin + 4--1-D-Ribitylamino-5-aminouracil | cytosol | 2.5.1.9 | 1590_._602_._peg_._666 | -
ATP:riboflavin 5'-phosphotransferase | ATP + Riboflavin <=> ADP + FMN + H+ | cytosol | 2.7.1.26 | (1590_._602_._peg_._1737 or 1590_._602_._peg_._3001) and (1590_._602_._peg_._1737 or 1590_._602_._peg_._3001) | -
ATP:FMN adenylyltransferase | ATP + FMN => PPi + FAD | cytosol | 2.7.7.2 | (1590_._602_._peg_._1737 or 1590_._602_._peg_._3001) and (1590_._602_._peg_._1737 or 1590_._602_._peg_._3001) | -
GTP 7,8-8,9-dihydrolase (diphosphate-forming) | 3 H2O + GTP => PPi + Formate + 3 H+ + 2,5-Diamino-6-(5'-phosphoribosylamino)-4-pyrimidineone | cytosol | 3.5.4.25 | 1590_._602_._peg_._667 | -
2,5-Diamino-6-hydroxy-4-(5-phosphoribosylamino)-pyrimidine 2-aminohydrolase | H2O + H+ + 2,5-Diamino-6-(5'-phosphoribosylamino)-4-pyrimidineone => NH3 + 5-Amino-6--5-phosphoribosylaminouracil | cytosol | 3.5.4.26 | 1590_._602_._peg_._665 and 1590_._602_._peg_._665 | -
5-amino-6-(5-phosphoribitylamino)uracil:NADP+ 1'-oxidoreductase | NADP + 5-Amino-6--5-phosphoribitylaminouracil <=> NADPH + H+ + 5-Amino-6--5-phosphoribosylaminouracil | cytosol | 1.1.1.193 | 1590_._602_._peg_._665 or 1590_._602_._peg_._665 | -

Genes: 1590_._602_._peg_._667, 1590_._602_._peg_._1737, 1590_._602_._peg_._3001, 1590_._602_._peg_._668, 1590_._602_._peg_._666, 1590_._602_._peg_._665